A KEGG organism pathway
Organism: Streptococcus gallolyticus subsp. gallolyticus ATCC 43143 (Prokaryotes > Bacteria > Bacilli > Streptococcus)
The steps and any description are KEGG's general ones. This genome's genes are matched to them by orthology.

[Reaction sequence 1]
1) L-Glutamate => L-Glutamyl 5-phosphate. ATP + L-Glutamate <=> ADP + L-Glutamyl 5-phosphate (R00239, EC 2.7.2.11). Catalysed by glutamate 5-kinase: proB (SGGB_0438).
2) L-Glutamyl 5-phosphate => L-Glutamate 5-semialdehyde. L-Glutamate 5-semialdehyde + Orthophosphate + NADP+ <=> L-Glutamyl 5-phosphate + NADPH + H+ (R03313, EC 1.2.1.41). Catalysed by glutamate-5-semialdehyde dehydrogenase: proA (SGGB_0439).
3) L-Glutamate 5-semialdehyde <=> (S)-1-Pyrroline-5-carboxylate. L-Glutamate 5-semialdehyde <=> (S)-1-Pyrroline-5-carboxylate + H2O (R03314). Non-enzymatic.
4) (S)-1-Pyrroline-5-carboxylate <=> L-Proline. L-Proline + NADP+ <=> (S)-1-Pyrroline-5-carboxylate + NADPH + H+ (R01251, EC 1.5.1.2). Catalysed by pyrroline-5-carboxylate reductase: proC (SGGB_0100).

[Further reactions]
  (S)-1-Pyrroline-5-carboxylate <=> L-Proline. L-Proline + NAD+ <=> (S)-1-Pyrroline-5-carboxylate + NADH + H+ (R01248, EC 1.5.1.2). Catalysed by pyrroline-5-carboxylate reductase: proC.
  L-1-Pyrroline-3-hydroxy-5-carboxylate => Hydroxyproline. Hydroxyproline + NAD+ <=> L-1-Pyrroline-3-hydroxy-5-carboxylate + NADH + H+ (R03291, EC 1.5.1.2). Catalysed by pyrroline-5-carboxylate reductase: proC.
  L-1-Pyrroline-3-hydroxy-5-carboxylate => Hydroxyproline. Hydroxyproline + NADP+ <=> L-1-Pyrroline-3-hydroxy-5-carboxylate + NADPH + H+ (R03293, EC 1.5.1.2). Catalysed by pyrroline-5-carboxylate reductase: proC.

This pathway is Arginine and proline metabolism - Streptococcus gallolyticus subsp. gallolyticus ATCC 43143.
KEGG pathway sgt00330
Class: Metabolism > Amino acid metabolism

[Modules complete in this genome]
  Proline biosynthesis, glutamate => proline (M00015)
